A KEGG organism pathway
Organism: Pseudomonas chlororaphis PCL1606 (Prokaryotes > Bacteria > other Gammaproteobacteria > Pseudomonas)
The steps and any description are KEGG's general ones. This genome's genes are matched to them by orthology.
Only part of this genome's gene assignments is listed here.

## Reactions
- O-1-Alk-1-enyl-2-acyl-sn-glycero-3-phosphoethanolamine => 1-Alkenyl-2-acylglycerol. O-1-Alk-1-enyl-2-acyl-sn-glycero-3-phosphoethanolamine + H2O <=> 1-Alkenyl-2-acylglycerol + Ethanolamine phosphate (R07381, EC 3.1.4.3). Catalysed by phospholipase C: PCL1606_28780.

The pathway described above: Ether lipid metabolism - Pseudomonas chlororaphis PCL1606
KEGG pathway pcz00565
Class: Metabolism > Lipid metabolism
